Nucleotide metabolism - Brevibacterium aurantiacum
KEGG pathway blin01232
Organism: Brevibacterium aurantiacum (Prokaryotes > Bacteria > Actinomycetota > Brevibacterium)
Projected from a reference pathway through KEGG orthologs, so not all of it need apply to this organism.
Class: Pathway map

Deoxyribonucleotide biosynthesis, ADP/GDP/CDP/UDP => dATP/dGTP/dCTP/dUTP (module M00053, complete in this genome):
Step 1: ADP => dADP. dADP + Thioredoxin disulfide + H2O <=> Thioredoxin + ADP (R02017, EC 1.17.4.1). Catalysed by ribonucleoside-diphosphate reductase alpha chain: BLSMQ_1115, BLSMQ_2869; ribonucleoside-diphosphate reductase beta chain: BLSMQ_1114, BLSMQ_2868.
Step 2: dADP <=> dATP. ATP + dADP <=> ADP + dATP (R01137, EC 2.7.4.6). Catalysed by nucleoside-diphosphate kinase: BLSMQ_1801.
Step 3: New starting compound: GDP => dGDP. dGDP + Thioredoxin disulfide + H2O <=> GDP + Thioredoxin (R02019, EC 1.17.4.1). Catalysed by ribonucleoside-diphosphate reductase alpha chain: BLSMQ_1115, BLSMQ_2869; ribonucleoside-diphosphate reductase beta chain: BLSMQ_1114, BLSMQ_2868.
Step 4: dGDP <=> dGTP. ATP + dGDP <=> ADP + dGTP (R01857, EC 2.7.4.6). Catalysed by nucleoside-diphosphate kinase: BLSMQ_1801.
Step 5: New starting compound: CDP => dCDP. dCDP + Thioredoxin disulfide + H2O <=> Thioredoxin + CDP (R02024, EC 1.17.4.1). Catalysed by ribonucleoside-diphosphate reductase alpha chain: BLSMQ_1115, BLSMQ_2869; ribonucleoside-diphosphate reductase beta chain: BLSMQ_1114, BLSMQ_2868.
Step 6: dCDP <=> dCTP. ATP + dCDP <=> ADP + dCTP (R02326, EC 2.7.4.6). Catalysed by nucleoside-diphosphate kinase: BLSMQ_1801.
Step 7: New starting compound: UDP <=> dUDP. dUDP + Thioredoxin disulfide + H2O <=> Thioredoxin + UDP (R02018, EC 1.17.4.1). Catalysed by ribonucleoside-diphosphate reductase alpha chain: BLSMQ_1115, BLSMQ_2869; ribonucleoside-diphosphate reductase beta chain: BLSMQ_1114, BLSMQ_2868.
Step 8: dUDP <=> dUTP. ATP + dUDP <=> ADP + dUTP (R02331, EC 2.7.4.6). Catalysed by nucleoside-diphosphate kinase: BLSMQ_1801.

Pyrimidine deoxyribonucleotide biosynthesis, UDP => dTTP (module M00938, complete in this genome):
Step 1: UDP <=> dUDP. Reaction R02018 (BLSMQ_1115, BLSMQ_2869, BLSMQ_1114, BLSMQ_2868), as in step 7 of module M00053.
Step 2: dUDP <=> dUTP. Reaction R02331 (BLSMQ_1801), as in step 8 of module M00053.
Step 3: dUTP => dUMP. dUTP + H2O <=> dUMP + Diphosphate (R02100, EC 3.6.1.23). Catalysed by dUTP diphosphatase: BLSMQ_2312.
Step 4: dUMP => dTMP. 5,10-Methylenetetrahydrofolate + dUMP + NADPH + H+ <=> Tetrahydrofolate + dTMP + NADP+ (R06613, EC 2.1.1.148). Catalysed by thymidylate synthase (FAD): BLSMQ_2635.
Step 5: dTMP => dTDP. ATP + dTMP <=> ADP + dTDP (R02094, EC 2.7.4.9). Catalysed by dTMP kinase: BLSMQ_0955.
Step 6: dTDP <=> dTTP. ATP + dTDP <=> ADP + dTTP (R02093, EC 2.7.4.6). Catalysed by nucleoside-diphosphate kinase: BLSMQ_1801.

Guanine ribonucleotide biosynthesis, IMP => GDP,GTP (module M00050, complete in this genome):
Step 1: IMP => Xanthosine 5'-phosphate. IMP + NAD+ + H2O <=> Xanthosine 5'-phosphate + NADH + H+ (R01130, EC 1.1.1.205). Catalysed by IMP dehydrogenase: BLSMQ_2982, BLSMQ_3014.
Step 2: Xanthosine 5'-phosphate => GMP. ATP + Xanthosine 5'-phosphate + Ammonia <=> AMP + Diphosphate + GMP (R01230, EC 6.3.5.2). Catalysed by GMP synthase (glutamine-hydrolysing): BLSMQ_0079, BLSMQ_2979, BLSMQ_3312. Alternatively: ATP + Xanthosine 5'-phosphate + L-Glutamine + H2O <=> AMP + Diphosphate + GMP + L-Glutamate (R01231, EC 6.3.5.2). Catalysed by GMP synthase (glutamine-hydrolysing): BLSMQ_0079, BLSMQ_2979, BLSMQ_3312.
Step 3: GMP <=> GDP. ATP + GMP <=> ADP + GDP (R00332, EC 2.7.4.8). Catalysed by guanylate kinase: BLSMQ_2195.
Step 4: GDP <=> GTP. ATP + GDP <=> ADP + GTP (R00330, EC 2.7.4.6). Catalysed by nucleoside-diphosphate kinase: BLSMQ_1801.

Pyrimidine ribonucleotide biosynthesis, UMP => UDP/UTP,CDP/CTP (module M00052, complete in this genome):
Step 1: UMP <=> UDP. ATP + UMP <=> ADP + UDP (R00158, EC 2.7.4.22). Catalysed by uridylate kinase: BLSMQ_2565.
Step 2: UDP <=> UTP. ATP + UDP <=> ADP + UTP (R00156, EC 2.7.4.6). Catalysed by nucleoside-diphosphate kinase: BLSMQ_1801.
Step 3: UTP => CTP. ATP + UTP + Ammonia <=> ADP + Orthophosphate + CTP (R00571, EC 6.3.4.2). Catalysed by CTP synthase: BLSMQ_2394. Alternatively: ATP + UTP + L-Glutamine + H2O <=> ADP + Orthophosphate + CTP + L-Glutamate (R00573, EC 6.3.4.2). Catalysed by CTP synthase: BLSMQ_2394.
Step 4: CTP <=> CDP. ATP + CDP <=> ADP + CTP (R00570, EC 2.7.4.6). Catalysed by nucleoside-diphosphate kinase: BLSMQ_1801.

Adenine ribonucleotide degradation, AMP => Urate (module M00958, complete in this genome):
Step 1: AMP => IMP. Reaction R00181. No gene is listed for this step.
Step 2: IMP => Inosine. IMP + H2O <=> Inosine + Orthophosphate (R01126, EC 3.1.3.5). Catalysed by 5'-nucleotidase: BLSMQ_0977.
Step 3: From the substrate of step 1: AMP => Adenosine. AMP + H2O <=> Adenosine + Orthophosphate (R00183, EC 3.1.3.5). Catalysed by 5'-nucleotidase: BLSMQ_0977.
Step 4: Adenosine => Inosine. Adenosine + H2O <=> Inosine + Ammonia (R01560, EC 3.5.4.4). Catalysed by adenosine deaminase: BLSMQ_2844; purine-nucleoside/S-methyl-5'-thioadenosine phosphorylase / adenosine deaminase: BLSMQ_2338.
Step 5: Inosine <=> Hypoxanthine. Inosine + Orthophosphate <=> Hypoxanthine + alpha-D-Ribose 1-phosphate (R01863, EC 2.4.2.1). Catalysed by purine-nucleoside phosphorylase: BLSMQ_2914; purine-nucleoside/S-methyl-5'-thioadenosine phosphorylase / adenosine deaminase: BLSMQ_2338.
Step 6: Hypoxanthine => Xanthine. Hypoxanthine + NAD+ + H2O <=> Xanthine + NADH + H+ (R01768, EC 1.17.1.4). Catalysed by xanthine dehydrogenase small subunit: BLSMQ_0820; xanthine dehydrogenase large subunit: BLSMQ_0821.
Step 7: Xanthine => Urate. Xanthine + NAD+ + H2O <=> Urate + NADH + H+ (R02103, EC 1.17.1.4). Catalysed by xanthine dehydrogenase small subunit: BLSMQ_0820; xanthine dehydrogenase large subunit: BLSMQ_0821.

Adenine ribonucleotide biosynthesis, IMP => ADP,ATP (module M00049, complete in this genome):
Step 1: IMP => N6-(1,2-Dicarboxyethyl)-AMP. GTP + IMP + L-Aspartate <=> GDP + Orthophosphate + N6-(1,2-Dicarboxyethyl)-AMP (R01135, EC 6.3.4.4). Catalysed by adenylosuccinate synthase: BLSMQ_0622.
Step 2: N6-(1,2-Dicarboxyethyl)-AMP => AMP. N6-(1,2-Dicarboxyethyl)-AMP <=> Fumarate + AMP (R01083, EC 4.3.2.2). Catalysed by adenylosuccinate lyase: BLSMQ_3688.
Step 3: AMP <=> ADP. ATP + AMP <=> 2 ADP (R00127, EC 2.7.4.3). Catalysed by adenylate kinase: BLSMQ_1247.
Step 4: ADP <=> ATP. ATP + NDP <=> ADP + Nucleoside triphosphate (R00331, EC 2.7.4.6). Catalysed by nucleoside-diphosphate kinase: BLSMQ_1801.

Guanine ribonucleotide degradation, GMP => Urate (module M00959, complete in this genome):
Step 1: GMP => Guanosine. GMP + H2O <=> Guanosine + Orthophosphate (R01227, EC 3.1.3.5). Catalysed by 5'-nucleotidase: BLSMQ_0977.
Step 2: Guanosine <=> Guanine. Guanosine + Orthophosphate <=> Guanine + alpha-D-Ribose 1-phosphate (R02147, EC 2.4.2.1). Catalysed by purine-nucleoside phosphorylase: BLSMQ_2914; purine-nucleoside/S-methyl-5'-thioadenosine phosphorylase / adenosine deaminase: BLSMQ_2338.
Step 3: Guanine => Xanthine. Guanine + H2O <=> Xanthine + Ammonia (R01676, EC 3.5.4.3). Catalysed by guanine deaminase: BLSMQ_0823.
Step 4: Xanthine => Urate. Reaction R02103 (BLSMQ_0820, BLSMQ_0821), as in step 7 of module M00958.

Further reactions:
  Adenine <=> AMP. AMP + Diphosphate <=> Adenine + 5-Phospho-alpha-D-ribose 1-diphosphate (R00190, EC 2.4.2.7). Catalysed by adenine phosphoribosyltransferase: BLSMQ_2655.
  Hypoxanthine => IMP. IMP + Diphosphate <=> Hypoxanthine + 5-Phospho-alpha-D-ribose 1-diphosphate (R01132, EC 2.4.2.8). Catalysed by hypoxanthine phosphoribosyltransferase: BLSMQ_0998.
  GMP => IMP. IMP + Ammonia + NADP+ <=> GMP + NADPH + H+ (R01134, EC 1.7.1.7). Catalysed by GMP reductase: BLSMQ_1719.
  dGTP => Deoxyguanosine. dGTP + H2O <=> Deoxyguanosine + Triphosphate (R01856, EC 3.1.5.1). Catalysed by dGTPase: BLSMQ_2273, BLSMQ_3060.
  dGMP => Deoxyguanosine. dGMP + H2O <=> Deoxyguanosine + Orthophosphate (R01968, EC 3.1.3.5). Catalysed by 5'-nucleotidase: BLSMQ_0977.
  Deoxyguanosine <=> Guanine. Deoxyguanosine + Orthophosphate <=> Guanine + 2-Deoxy-D-ribose 1-phosphate (R01969, EC 2.4.2.1). Catalysed by purine-nucleoside phosphorylase: BLSMQ_2914.
  Guanine => GMP. GMP + Diphosphate <=> Guanine + 5-Phospho-alpha-D-ribose 1-diphosphate (R01229, EC 2.4.2.8). Catalysed by hypoxanthine phosphoribosyltransferase: BLSMQ_0998.
  dGMP <=> dGDP. ATP + dGMP <=> ADP + dGDP (R02090, EC 2.7.4.8). Catalysed by guanylate kinase: BLSMQ_2195.
  Uracil => UMP. UMP + Diphosphate <=> Uracil + 5-Phospho-alpha-D-ribose 1-diphosphate (R00966, EC 2.4.2.9). Catalysed by uracil phosphoribosyltransferase: BLSMQ_0816; pyrimidine operon attenuation protein / uracil phosphoribosyltransferase: BLSMQ_2203.
  UMP => Uridine. UMP + H2O <=> Uridine + Orthophosphate (R00963, EC 3.1.3.5). Catalysed by 5'-nucleotidase: BLSMQ_0977.
  Uridine => UMP. ATP + Uridine <=> ADP + UMP (R00964, EC 2.7.1.48). Catalysed by uridine kinase: BLSMQ_0798.
  Uridine => UMP. GTP + Uridine <=> GDP + UMP (R00968, EC 2.7.1.48). Catalysed by uridine kinase: BLSMQ_0798.
  CMP => Cytidine. CMP + H2O <=> Cytidine + Orthophosphate (R00511, EC 3.1.3.5). Catalysed by 5'-nucleotidase: BLSMQ_0977.
  Cytidine => CMP. ATP + Cytidine <=> ADP + CMP (R00513, EC 2.7.1.48). Catalysed by uridine kinase: BLSMQ_0798.
  CMP <=> CDP. ATP + CMP <=> ADP + CDP (R00512, EC 2.7.4.25). Catalysed by CMP/dCMP kinase: BLSMQ_2386.
  Cytidine => CMP. GTP + Cytidine <=> GDP + CMP (R00517, EC 2.7.1.48). Catalysed by uridine kinase: BLSMQ_0798.
  Cytidine => Uridine. Cytidine + H2O <=> Uridine + Ammonia (R01878, EC 3.5.4.5). Catalysed by cytidine deaminase: BLSMQ_2920.
  dUMP => dUDP. ATP + dUMP <=> ADP + dUDP (R02098, EC 2.7.4.9). Catalysed by dTMP kinase: BLSMQ_0955.
  dUMP => Deoxyuridine. dUMP + H2O <=> Deoxyuridine + Orthophosphate (R02102, EC 3.1.3.5). Catalysed by 5'-nucleotidase: BLSMQ_0977.
  Deoxyuridine => dUMP. ATP + Deoxyuridine <=> ADP + dUMP (R02099, EC 2.7.1.21). Catalysed by thymidine kinase: BLSMQ_1596, BLSMQ_1655.
  dCMP => Deoxycytidine. dCMP + H2O <=> Deoxycytidine + Orthophosphate (R01664, EC 3.1.3.5). Catalysed by 5'-nucleotidase: BLSMQ_0977.
  dCMP <=> dCDP. ATP + dCMP <=> ADP + dCDP (R01665, EC 2.7.4.25). Catalysed by CMP/dCMP kinase: BLSMQ_2386.
  Deoxycytidine => Deoxyuridine. Deoxycytidine + H2O <=> Deoxyuridine + Ammonia (R02485, EC 3.5.4.5). Catalysed by cytidine deaminase: BLSMQ_2920.
  dCTP => dUTP. dCTP + H2O <=> dUTP + Ammonia (R02325, EC 3.5.4.13). Catalysed by dCTP deaminase: BLSMQ_3666.
  dTMP => Thymidine. dTMP + H2O <=> Thymidine + Orthophosphate (R01569, EC 3.1.3.5). Catalysed by 5'-nucleotidase: BLSMQ_0977.
  Thymidine => dTMP. ATP + Thymidine <=> ADP + dTMP (R01567, EC 2.7.1.21). Catalysed by thymidine kinase: BLSMQ_1596, BLSMQ_1655.
  Thymidine <=> Thymine. Thymidine + Orthophosphate <=> Thymine + 2-Deoxy-D-ribose 1-phosphate (R01570, EC 2.4.2.4). Catalysed by thymidine phosphorylase: BLSMQ_2919.
  dTTP => dTMP. dTTP + H2O <=> dTMP + Diphosphate (R11323, EC 3.6.1.-). Catalysed by nucleoside triphosphate pyrophosphatase: BLSMQ_1541.
  Inosine => Hypoxanthine. Inosine + H2O <=> Hypoxanthine + D-Ribose (R01770, EC 3.2.2.1). Catalysed by purine nucleosidase: BLSMQ_1587.
  Adenosine => Adenine. Adenosine + H2O <=> Adenine + D-Ribose (R01245, EC 3.2.2.1). Catalysed by purine nucleosidase: BLSMQ_1587.
  Adenosine <=> Adenine. Adenosine + Orthophosphate <=> Adenine + alpha-D-Ribose 1-phosphate (R01561, EC 2.4.2.1). Catalysed by purine-nucleoside phosphorylase: BLSMQ_2914; purine-nucleoside/S-methyl-5'-thioadenosine phosphorylase / adenosine deaminase: BLSMQ_2338.
  Xanthine => Xanthosine 5'-phosphate. Xanthosine 5'-phosphate + Diphosphate <=> Xanthine + 5-Phospho-alpha-D-ribose 1-diphosphate (R02142, EC 2.4.2.8). Catalysed by hypoxanthine phosphoribosyltransferase: BLSMQ_0998.
  Xanthosine 5'-phosphate => Xanthosine. Xanthosine 5'-phosphate + H2O <=> Xanthosine + Orthophosphate (R02719, EC 3.1.3.5). Catalysed by 5'-nucleotidase: BLSMQ_0977.
  Xanthosine => Xanthine. Xanthosine + H2O <=> Xanthine + D-Ribose (R02143, EC 3.2.2.1). Catalysed by purine nucleosidase: BLSMQ_1587.
  Xanthosine <=> Xanthine. Xanthosine + Orthophosphate <=> Xanthine + alpha-D-Ribose 1-phosphate (R02297, EC 2.4.2.1). Catalysed by purine-nucleoside phosphorylase: BLSMQ_2914.
  UTP => UMP. UTP + H2O <=> UMP + Diphosphate (R00662, EC 3.6.1.-). Catalysed by nucleoside triphosphate pyrophosphatase: BLSMQ_1541.
  CTP => CMP. CTP + H2O <=> CMP + Diphosphate (R00515, EC 3.6.1.-). Catalysed by nucleoside triphosphate pyrophosphatase: BLSMQ_1541.
  Guanosine => Guanine. Guanosine + H2O <=> Guanine + D-Ribose (R01677, EC 3.2.2.1). Catalysed by purine nucleosidase: BLSMQ_1587.
  XTP => Xanthosine 5'-phosphate. XTP + H2O <=> Xanthosine 5'-phosphate + Diphosphate (R02720, EC 3.6.1.66). Catalysed by XTP/dITP diphosphohydrolase: BLSMQ_1288.
  dIDP <=> dITP. ATP + dIDP <=> ADP + dITP (R03530, EC 2.7.4.6). Catalysed by nucleoside-diphosphate kinase: BLSMQ_1801.
  dITP => 2'-Deoxyinosine 5'-phosphate. dITP + H2O <=> 2'-Deoxyinosine 5'-phosphate + Diphosphate (R03531, EC 3.6.1.66). Catalysed by XTP/dITP diphosphohydrolase: BLSMQ_1288.
  2'-Deoxyinosine 5'-phosphate => Deoxyinosine. 2'-Deoxyinosine 5'-phosphate + H2O <=> Deoxyinosine + Orthophosphate (R12958, EC 3.1.3.5). Catalysed by 5'-nucleotidase: BLSMQ_0977.
  Deoxyinosine <=> Hypoxanthine. Deoxyinosine + Orthophosphate <=> Hypoxanthine + 2-Deoxy-D-ribose 1-phosphate (R02748, EC 2.4.2.1). Catalysed by purine-nucleoside phosphorylase: BLSMQ_2914.
  IDP <=> ITP. ATP + IDP <=> ADP + ITP (R00722, EC 2.7.4.6). Catalysed by nucleoside-diphosphate kinase: BLSMQ_1801.
  dAMP <=> dADP. ATP + dAMP <=> ADP + dADP (R01547, EC 2.7.4.3). Catalysed by adenylate kinase: BLSMQ_1247.
  dAMP => Deoxyadenosine. dAMP + H2O <=> Deoxyadenosine + Orthophosphate (R02088, EC 3.1.3.5). Catalysed by 5'-nucleotidase: BLSMQ_0977.
  Deoxyadenosine => Deoxyinosine. Deoxyadenosine + H2O <=> Deoxyinosine + Ammonia (R02556, EC 3.5.4.4). Catalysed by adenosine deaminase: BLSMQ_2844.
  Deoxyadenosine <=> Adenine. Deoxyadenosine + Orthophosphate <=> Adenine + 2-Deoxy-D-ribose 1-phosphate (R02557, EC 2.4.2.1). Catalysed by purine-nucleoside phosphorylase: BLSMQ_2914.

Modules complete in this genome:
  Adenine ribonucleotide biosynthesis, IMP => ADP,ATP (M00049)
  Guanine ribonucleotide biosynthesis, IMP => GDP,GTP (M00050)
  Pyrimidine ribonucleotide biosynthesis, UMP => UDP/UTP,CDP/CTP (M00052)
  Deoxyribonucleotide biosynthesis, ADP/GDP/CDP/UDP => dATP/dGTP/dCTP/dUTP (M00053)
  Pyrimidine deoxyribonucleotide biosynthesis, UDP => dTTP (M00938)
  Guanine ribonucleotide degradation, GMP => Urate (M00959)
  Adenine ribonucleotide degradation, AMP => Urate (M00958)
